output_pathwaytools_sf301 (PaulineGHG/aucomana): sucrose degradation II (sucrose synthase)
Organism: an organism or community that the file does not name
3 reactions and 4 genes.

- α-D-glucopyranose 1-phosphate + H+ + UTP ⇌ UDP-α-D-glucose + diphosphate in the cytosol. glucose-1-phosphate uridylyltransferase, encoded by SF1236.
- α-D-glucopyranose 1-phosphate ⇌ D-glucopyranose 6-phosphate in the cytosol. phosphoglucomutase, encoded by (SF0605) or (SF3216).
- D-glucopyranose 6-phosphate ⇌ β-D-fructofuranose 6-phosphate in the cytosol. glucosephosphate isomerase, encoded by SF4180.